One subsystem of SRR22360833_bin.12 (ParkinsonLab/Chicken_microbiome), a genome-scale metabolic model of an organism or community that the file does not name: 8 reactions and 3 genes.

reaction | equation | compartment | EC | gene rule | PMID
3alpha-Hydroxy-5beta-cholanate:NAD+ oxidoreductase | NAD + Lithocholate <-> H+ + NADH + 3-Oxo-5beta-cholanate | cytosol | 1.1.1.52 | k141_119299_5732_4248 | -
BAI3OXO-OXRED-RXN | NAD + 3-dehydrocholoyl-CoA -> H+ + NADH + 3-dehydro-delta4-choloyl-CoA | cytosol | 1.3.1.115 | k141_138303_1458_3380 | -
3,7,12-trioxo-5beta-cholanate dehydrogenase | NAD + Cholate <-> H+ + NADH + (5beta,7alpha,12alpha)-7,12-dihydroxy-3-oxocholan-24-oate | cytosol | 1.1.1.52 | k141_119299_5732_4248 | -
3-dehydro-bile acid Δ4,6-reductase | H+ + NADH + 12alpha-Hydroxy-3-oxochola-4,6-dienoate -> NAD + 12-alpha-hydroxy-3 oxochol-4-enoate | cytosol | 1.3.1.116 | k141_138303_1467_3362 | -
3-oxocholoyl-CoA 4-desaturase | NAD + 3-dehydrochenodeoxycholoyl-CoA <-> H+ + NADH + 7alpha-hydroxy-3-oxochol-4-en-24-oyl-CoA | cytosol | 1.3.1.115 | k141_138303_1458_3380 | -
3alpha-hydroxycholanate dehydrogenase (NAD+) utilizing DCA | NAD + Deoxycholate <-> H+ + NADH + (5beta,12alpha)-12-hydroxy-3-oxocholan-24-oate | cytosol | 1.1.1.52 | k141_119299_5732_4248 | -
3-alpha hydroxysteroid dehydrogenase, NAD+ dependent | NAD [cytosol] + Cholate [extracellular space] <-> H+ [cytosol] + NADH [cytosol] + (5beta,7alpha,12alpha)-7,12-dihydroxy-3-oxocholan-24-oate [extracellular space] | several | 1.1.1.52 | k141_119299_5732_4248 | -
3-dehydro-bile acid Δ4,6-reductase | H+ + NADH + 3-oxochol-4,6-dienoate-c0 -> NAD + 3-oxochol-4-en-24-oate-c0 | cytosol | 1.3.1.116 | k141_138303_1467_3362 | -

Subsystem: BAI-PWY